Cardiolipin Biosynthesis CL(13:0/i-15:0/18:0/23:0) (SMP0625076)

Organism: Rattus norvegicus
Category: Metabolite Pathway / Metabolic
Propagated by homology from SMP0197784

Description:
Cardiolipin (CL) is an important component of the inner mitochondrial membrane where it constitutes about 20% of the total lipid composition. It is essential for the optimal function of numerous enzymes that are involved in mitochondrial energy metabolism (Wikipedia). Cardiolipin biosynthesis occurs mainly in the mitochondria, but there also exists an alternative synthesis route for CDP-diacylglycerol that takes place in the endoplasmic reticulum. This second route may supplement this pathway. All membrane-localized enzymes are coloured dark green in the image. First, dihydroxyacetone phosphate (or glycerone phosphate) from glycolysis is used by the cytosolic enzyme glycerol-3-phosphate dehydrogenase [NAD(+)] to synthesize sn-glycerol 3-phosphate. Second, the mitochondrial outer membrane enzyme glycerol-3-phosphate acyltransferase esterifies an acyl-group to the sn-1 position of sn-glycerol 3-phosphate to form 1-acyl-sn-glycerol 3-phosphate (lysophosphatidic acid or LPA). Third, the enzyme 1-acyl-sn-glycerol-3-phosphate acyltransferase converts LPA into phosphatidic acid (PA or 1,2-diacyl-sn-glycerol 3-phosphate) by esterifying an acyl-group to the sn-2 position of the glycerol backbone. PA is then transferred to the inner mitochondrial membrane to continue cardiolipin synthesis. Fourth, magnesium-dependent phosphatidate cytidylyltransferase catalyzes the conversion of PA into CDP-diacylglycerol. Fifth, CDP-diacylglycerol--glycerol-3-phosphate 3-phosphatidyltransferase synthesizes phosphatidylglycerophosphate (PGP). Sixth, phosphatidylglycerophosphatase and protein-tyrosine phosphatase dephosphorylates PGP to form phosphatidylglycerol (PG). Last, cardiolipin synthase catalyzes the synthesis of cardiolipin by transferring a phosphatidyl group from a second CDP-diacylglycerol to PG. It requires a divalent metal cation cofactor.

References:
PMID 15057822, PMID 22673903, PMID 15489334, PMID 15632090